One subsystem of AGORA2 Staphylococcus aureus M0580, a genome-scale metabolic model of Staphylococcus aureus M0580, version 2.01: 20 reactions and 19 genes.

- ATP + 2-deoxy-D-ribose → 2-deoxy-D-ribose 5-phosphate(2-) + ADP + proton in the cytosol. Deoxyribokinase (EC 2.7.1.15), encoded by U1Y_RS14520.
- 2-deoxy-D-ribose 5-phosphate(2-) ⇌ Acetaldehyde + Glyceraldehyde 3-phosphate in the cytosol. 2-Deoxy-D-ribose-5-phosphate acetaldehyde-lyase (EC 4.1.2.4), encoded by U1Y_RS10425 or U1Y_RS13880.
- Glyceraldehyde 3-phosphate + Sedoheptulose 7-phosphate ⇌ D-Erythrose 4-phosphate + D-Fructose 6-phosphate in the cytosol. Transaldolase (EC 2.2.1.2), encoded by 1158688.3.860_41.peg.
- Sedoheptulose 1,7-bisphosphate ⇌ Dihydroxyacetone phosphate + D-Erythrose 4-phosphate in the cytosol. Sedoheptulose 1,7-bisphosphate D-glyceraldehyde-3-phosphate-lyase (EC 4.1.2.13), encoded by U1Y_RS10365 or U1Y_RS12725.
- D-Erythrose 4-phosphate + D-xylulose 5-phosphate(2-) ⇌ D-Fructose 6-phosphate + Glyceraldehyde 3-phosphate in the cytosol. Transketolase (EC 2.2.1.1), encoded by 1158688.3.430_42.peg.
- alpha-D-Ribose 5-phosphate + D-xylulose 5-phosphate(2-) ⇌ Glyceraldehyde 3-phosphate + Sedoheptulose 7-phosphate in the cytosol. Transketolase (EC 2.2.1.1), encoded by 1158688.3.430_42.peg.
- ATP + Sedoheptulose 7-phosphate → ADP + proton + Sedoheptulose 1,7-bisphosphate in the cytosol. ATPSedoheptulose 7-phosphate 1-phosphotransferase (EC 2.7.1.11), encoded by U1Y_RS07895.
- 2-Deoxy-D-ribose 1-phosphate ⇌ 2-deoxy-D-ribose 5-phosphate(2-) in the cytosol. 2-Deoxy-D-Ribose 1-Phosphate 1, 5-Phosphomutase Ec:5.4.2.7, encoded by U1Y_RS13885.
- D-Glucose 6-phosphate + Nicotinamide adenine dinucleotide phosphate → 6-phospho-D-glucono-1,5-lactone + proton + Nicotinamide adenine dinucleotide phosphate - reduced in the cytosol. glucose 6-phosphate dehydrogenase, encoded by U1Y_RS06965.
- 6-phospho-D-glucono-1,5-lactone + Water → 6-Phospho-D-gluconate + proton in the cytosol. 6-Phosphogluconolactonase (EC 3.1.1.31), encoded by 1158688.3.1063_32.peg.
- 6-Phospho-D-gluconate + Nicotinamide adenine dinucleotide phosphate → Carbon dioxide + Nicotinamide adenine dinucleotide phosphate - reduced + D-ribulose 5-phosphate(2-) in the cytosol. Phosphogluconate Dehydrogenase (EC 1.1.1.351, 1.1.1.44), encoded by 1158688.3.598_18.peg.
- D-ribulose 5-phosphate(2-) ⇌ D-xylulose 5-phosphate(2-) in the cytosol. Ribulose 5-Phosphate 3-Epimerase (EC 5.1.3.1), encoded by U1Y_RS05575.
- alpha-D-Ribose 5-phosphate ⇌ D-ribulose 5-phosphate(2-) in the cytosol. Ribose-5-Phosphate Isomerase (EC 5.3.1.6), encoded by U1Y_RS11400.
- ATP + D-gluconate → 6-Phospho-D-gluconate + ADP + proton in the cytosol. gluconokinase (EC 2.7.1.12), encoded by U1Y_RS12220.
- alpha-D-Ribose 1-phosphate ⇌ alpha-D-Ribose 5-phosphate in the cytosol. Phosphopentomutase (EC 5.4.2.-, 5.4.2.2, 5.4.2.7), encoded by U1Y_RS13885.
- ATP + alpha-D-Ribose 5-phosphate ⇌ AMP + proton + 5-Phospho-alpha-D-ribose 1-diphosphate in the cytosol. Phosphoribosylpyrophosphate Synthetase (EC 2.7.6.1), encoded by U1Y_RS15525.
- ATP + D-ribose → ADP + proton + alpha-D-Ribose 5-phosphate in the cytosol. Ribokinase (EC 2.7.1.15), encoded by U1Y_RS14520.
- ATP + D-ribulose → ADP + proton + D-ribulose 5-phosphate(2-) in the cytosol. D-Ribulokinase (EC 2.7.1.47), encoded by U1Y_RS15850.
- ATP + L-Ribulose → ADP + proton + L-Ribulose 5-phosphate in the cytosol. L-ribulokinase (L-ribulose) (EC 2.7.1.16), encoded by U1Y_RS15850.
- Nicotinamide adenine dinucleotide + xylitol ⇌ proton + Nicotinamide adenine dinucleotide - reduced + D-xylulose in the cytosol. Xylitol Dehydrogenase (D-Xyulose-Forming) (EC 1.1.1.9), encoded by U1Y_RS14440 or U1Y_RS14460.

Genes: U1Y_RS14520, U1Y_RS10425, U1Y_RS13880, U1Y_RS10365, U1Y_RS12725, U1Y_RS06965, 1158688.3.598_18.peg, U1Y_RS12220, U1Y_RS07895, 1158688.3.1063_32.peg, U1Y_RS13885, U1Y_RS15525, U1Y_RS15850, U1Y_RS05575, U1Y_RS11400, 1158688.3.860_41.peg, 1158688.3.430_42.peg, U1Y_RS14440, U1Y_RS14460

Subsystem: Pentose phosphate pathway